One subsystem of C_comes_ATCC27758 (cumbof/muODE), a genome-scale metabolic model of an organism or community that the file does not name: 6 reactions and 1 gene.

- L-Alanine ⇌ D-Alanine in the cytosol. alanine racemase (EC 5.1.1.10, 5.1.1.1), encoded by NZ_DS499516_1_235.
- L-Glutamine ⇌ D-Glutamine in the cytosol. glutamine racemase (EC 5.1.1.10, 5.1.1.1), encoded by NZ_DS499516_1_235.
- L-Serine ⇌ D-Serine in the cytosol. serine racemase (EC 5.1.1.10, 5.1.1.1), encoded by NZ_DS499516_1_235.
- Ornithine ⇌ D-Ornithine in the cytosol. ornithine racemase (EC 5.1.1.10, 5.1.1.1), encoded by NZ_DS499516_1_235.
- L-Cysteine ⇌ D-Cysteine in the cytosol. 2-Amino-3-mercaptopropionic acid racemase (EC 5.1.1.10, 5.1.1.1), encoded by NZ_DS499516_1_235.
- L-Amino acid ⇌ D-Amino acid in the cytosol. amino-acid racemase (EC 5.1.1.10, 5.1.1.1), encoded by NZ_DS499516_1_235.

Subsystem: ansatrienin biosynthesis